One subsystem of filtered-Reactions.tbl (DriesClose/Validation-PaRMMoSaHN), a genome-scale metabolic model of an organism or community that the file does not name: 6 reactions and 3 genes.

reaction | equation | compartment | EC | gene rule | PMID
Acetyl-CoA carbon-dioxide ligase | Acetyl-CoA + carboxybiotin → Malonyl-CoA + BIOT | cytosol | 2.1.3.15 | NOEMGP_14460 | -
Biotin:CoA ligase (AMP-forming) | ATP + BIOT → PPi + Biotinyl-5-AMP | cytosol | 6.3.4.15 | NOEMGP_07325 | -
Biotinyl-5'-AMP:apo-[carboxylase] ligase (AMP-forming) | Biotinyl-5-AMP + Apo-[carboxylase] → H+ + AMP + Holo-[carboxylase] | cytosol | 6.3.4.15 | NOEMGP_07325 | -
biotin-carboxyl-carrier-protein:carbon-dioxide ligase (ADP-forming) | ATP + H2CO3 + Holo-[carboxylase] → H+ + ADP + Phosphate + Carboxybiotin-carboxyl-carrier protein | cytosol | 6.3.4.14 | NOEMGP_14455 | -
Acetyl-CoA:carbon-dioxide ligase (ADP-forming) | Acetyl-CoA + Carboxybiotin-carboxyl-carrier protein → Malonyl-CoA + Holo-[carboxylase] | cytosol | 2.1.3.15 | NOEMGP_14460 | -
Biotin:apo-[acetyl-CoA:carbondioxide ligase (ADP-forming)] ligase (AMP-forming) | ATP + BIOT + Apo-[acetyl-CoA carboxylase] → H+ + AMP + PPi + Holo-[acetyl-CoA carboxylase] | cytosol | 6.3.4.15 | NOEMGP_07325 | -

Genes: NOEMGP_07325, NOEMGP_14460, NOEMGP_14455

Subsystem: biotin-carboxyl carrier protein assembly